Anaplerotic Reactions in an organism or community that the file does not name
Subsystem of ModelinRefCondition_pgp161_c (bgoli/cbmpy-dev), a genome-scale metabolic model of an organism or community that the file does not name. It holds 3 reactions.
The model file names no subsystems; reactions are grouped by the subsystem or pathway that their identifiers have in BiGG, VMH, KEGG or MetaCyc, so a group may be only a fragment of its pathway.

1. phosphoenolpyruvate carboxylase (PPC), EC 4.1.1.31
   CO2 + H2O + Phosphoenolpyruvate → H+ + Phosphate + Oxaloacetate  (cytosol)

2. inorganic diphosphatase (PPA), EC 3.6.1.1
   H2O + Diphosphate → H+ + 2 Phosphate  (cytosol)

3. malic enzyme (NAD) (ME1), EC 1.1.1.38, 1.1.1.39
   NADP+ + L-Malate → CO2 + NADPH + Pyruvate  (cytosol)